Folate Metabolism in Staphylococcus warneri SG1
Subsystem of EMBL GEMs Staphylococcus warneri SG1, a genome-scale metabolic model of Staphylococcus warneri SG1. It holds 7 reactions and 5 genes.
The model file names no subsystems; reactions are grouped by the subsystem or pathway that their identifiers have in BiGG, VMH, KEGG or MetaCyc, so a group may be only a fragment of its pathway.

1. Alkaline phosphatase  Dihydroneopterin (AKP1), EC 3.1.3.1
   2-Amino-4-hydroxy-6-(erythro-1,2,3-trihydroxypropyl)dihydropteridine triphosphate + 3 H2O => Dihydroneopterin + 2 H+ + 3 Phosphate  (cytosol)
   Genes: WP_015364624.1

2. Glycolaldehyde dehydrogenase (GCALDD), EC 1.2.1.21
   Glycolaldehyde + H2O + NAD+ => Glycolate + 2 H+ + NADH  (cytosol)
   Genes: betB or WP_002466973.1

3. Methylenetetrahydrofolate dehydrogenase (NADP) (MTHFD), EC 1.5.1.5
   5,10-Methylenetetrahydrofolate + NADP+ <=> 5,10-Methenyltetrahydrofolate + NADPH  (cytosol)
   Genes: folD

4. Methenyltetrahydrofolate cyclohydrolase (MTHFC), EC 3.5.4.9
   H2O + 5,10-Methenyltetrahydrofolate <=> 10-Formyltetrahydrofolate + H+  (cytosol)
   Genes: D3P10_RS05445

5. Tetrahydrofolate aminomethyltransferase (THFAT), EC 2.1.2.10
   H2O + 5,10-Methenyltetrahydrofolate => 5-Formyltetrahydrofolate + H+  (cytosol)

6. 5-Formyltetrahydrofolate (GLUFT), EC 2.1.2.5
   5-Formyltetrahydrofolate + L-Glutamate + H+ => 5,6,7,8-Tetrahydrofolate + N-Formyl-L-glutamate  (cytosol)

7. Formate-tetrahydrofolate ligase (FTHFLi), EC 6.3.4.3
   ATP + Formate + 5,6,7,8-Tetrahydrofolate => 10-Formyltetrahydrofolate + ADP + Phosphate  (cytosol)
   Genes: folD

Genes: WP_015364624.1, folD, betB, WP_002466973.1, D3P10_RS05445